Pathway: Inositol phosphate metabolism - Francisella tularensis subsp. tularensis FSC198
KEGG pathway ftf00562
Organism: Francisella tularensis subsp. tularensis FSC198 (Prokaryotes > Bacteria > other Gammaproteobacteria > Francisella)
Projected from a reference pathway through KEGG orthologs, so not all of it need apply to this organism.
Class: Metabolism > Carbohydrate metabolism

Reactions
1D-myo-Inositol 3-phosphate => myo-Inositol. 1D-myo-Inositol 3-phosphate + H2O <=> myo-Inositol + Orthophosphate (R01187, EC 3.1.3.25). Catalysed by myo-inositol-1(or 4)-monophosphatase: suhB (FTF1382).
1-Phosphatidyl-D-myo-inositol => Inositol 1-phosphate. 1-Phosphatidyl-D-myo-inositol + H2O <=> Inositol 1-phosphate + 1,2-Diacyl-sn-glycerol (R03332, EC 3.1.4.3). Catalysed by phospholipase C: acpA (FTF0221).
Inositol 1-phosphate => myo-Inositol. Inositol 1-phosphate + H2O <=> myo-Inositol + Orthophosphate (R01185, EC 3.1.3.25). Catalysed by myo-inositol-1(or 4)-monophosphatase: suhB.
Glycerone phosphate => D-Glyceraldehyde 3-phosphate. D-Glyceraldehyde 3-phosphate <=> Glycerone phosphate (R01015, EC 5.3.1.1). Catalysed by triosephosphate isomerase (TIM): tpiA (FTF0080).
myo-Inositol 4-phosphate => myo-Inositol. myo-Inositol 4-phosphate + H2O <=> myo-Inositol + Orthophosphate (R01186, EC 3.1.3.25). Catalysed by myo-inositol-1(or 4)-monophosphatase: suhB.
